One subsystem of Path2Models BMID000000140641, a genome-scale metabolic model of Acinetobacter baumannii MDR-ZJ06: 6 reactions and 3 genes.
The model assigns no subsystems; reactions are grouped by the KEGG pathway of their KEGG reaction, so a group may be only a fragment of its pathway. Arrows are two-way because the pipeline did not curate directions.

1. Plasmanylcholine 2-acylhydrolase, EC 3.1.1.4
   1-alkyl-sn-glycero-3-phosphocholine + fatty acid anion <=> 2-acyl-1-alkyl-sn-glycero-3-phosphocholine + H2O  (intracellular)
   Genes: ABZJ_02212
   KEGG R07387

2. Acyl-CoA:1-alkyl-sn-glycero-3-phosphocholine O-acyltransferase, EC 2.3.1.23, 2.3.1.63
   1-alkyl-sn-glycero-3-phosphocholine + acyl-CoA <=> CoA + 2-acyl-1-alkyl-sn-glycero-3-phosphocholine  (intracellular)
   Genes: ABZJ_02212
   KEGG R03438

3. Plasmenylethanolamine 2-acylhydrolase, EC 3.1.1.4
   1-(alk-1-enyl)-sn-glycero-3-phosphoethanolamine + fatty acid anion <=> 1-(alk-1-enyl)-2-acyl-sn-glycero-3-phosphoethanolamine + H2O  (intracellular)
   Genes: ABZJ_02212
   KEGG R07379

4. Plasmenylethanolamine ethanolamine phosphohydrolase, EC 3.1.4.3
   H(+) + phosphoethanolamine + 1-O-(alk-1-enyl)-2-O-acylglycerol <=> 1-(alk-1-enyl)-2-acyl-sn-glycero-3-phosphoethanolamine + H2O  (intracellular)
   Genes: ABZJ_00067 or ABZJ_02399
   KEGG R07381

5. Acyl-CoA:1-alkenylglycerophosphoethanolamine O-acyltransferase, EC 2.3.1.121
   CoA + 1-(alk-1-enyl)-2-acyl-sn-glycero-3-phosphoethanolamine <=> acyl-CoA + 1-(alk-1-enyl)-sn-glycero-3-phosphoethanolamine  (intracellular)
   Genes: ABZJ_02212
   KEGG R04413

6. R07384, EC 2.7.8.1
   H(+) + 1-(alk-1-enyl)-2-acyl-sn-glycero-3-phosphoethanolamine + CMP <=> 1-O-(alk-1-enyl)-2-O-acylglycerol + CDP-ethanolamine(1-)  (intracellular)
   Genes: ABZJ_00067 or ABZJ_02399
   KEGG R07384

Subsystem: Ether lipid metabolism